De Novo Triacylglycerol Biosynthesis TG(i-19:0/i-22:0/i-24:0) (SMP0107283, PW108324)

Organism: Rattus norvegicus
Category: Metabolic

Reactions:
1. NADH + Dihydroxyacetone phosphate + Hydrogen Ion => NAD + Glycerol 3-phosphate; catalyst: Glycerol-3-phosphate dehydrogenase [NAD(+)], cytoplasmic (Gpd1l)
2. Isononadecanoyl-CoA + Glycerol 3-phosphate => Coenzyme A + LPA(i-19:0/0:0); catalyst: Glycerol-3-phosphate acyltransferase 2, mitochondrial (Gpat2)
3. Transport: LPA(i-19:0/0:0) [Mitochondrial Outer Membrane] => LPA(i-19:0/0:0) [Endoplasmic Reticulum Membrane]
4. LPA(i-19:0/0:0) + Isodocosanoyl-CoA => Coenzyme A + PA(i-19:0/i-22:0); catalyst: 1-acylglycerol-3-phosphate O-acyltransferase 1
5. Water + PA(i-19:0/i-22:0) => DG(i-19:0/i-22:0/0:0) + Phosphate; catalyst: Lipin 2
6. Isotetracosanoyl-CoA + DG(i-19:0/i-22:0/0:0) => Coenzyme A + TG(i-19:0/i-22:0/i-24:0); catalyst: Diacylglycerol O-acyltransferase (Dgat1)

Linked pathways:
Glycolysis via Dihydroxyacetone phosphate

Proteins:
Glycerol-3-phosphate dehydrogenase [NAD(+)] (Gpd1l, D3ZAP9); Glycerol-3-phosphate acyltransferase 2, mitochondrial (Gpat2, D3ZI76); 1-acylglycerol-3-phosphate O-acyltransferase 1; Lipin 2; Diacylglycerol O-acyltransferase 1 (Dgat1, Q9ERM3)

Metabolites:
Coenzyme A; DG(i-19:0/i-22:0/0:0); Dihydroxyacetone phosphate; Glycerol 3-phosphate; Hydrogen Ion; Isodocosanoyl-CoA; Isononadecanoyl-CoA; Isotetracosanoyl-CoA; LPA(i-19:0/0:0); NAD; NADH; PA(i-19:0/i-22:0); Phosphate; TG(i-19:0/i-22:0/i-24:0); Water

Summary:
A triglyceride (TG, triacylglycerol, TAG, or triacylglyceride) is an ester derived from glycerol and three fatty acids. Triglycerides are the main constituents of body fat in humans and other animals, as well as vegetable fat. They are also present in the blood to enable the bidirectional transference of adipose fat and blood glucose from the liver, and are a major component of human skin oils (Wikipedia). De novo biosynthesis of triglycerides is also known as the phosphatidic acid pathway, and it is mainly associated with the liver and adipose tissue. All membrane-localized enzymes are coloured dark green in the image. First, dihydroxyacetone phosphate (or glycerone phosphate) from glycolysis is used by the cytosolic enzyme glycerol-3-phosphate dehydrogenase [NAD(+)] to synthesize sn-glycerol 3-phosphate. Second, the mitochondrial outer membrane enzyme glycerol-3-phosphate acyltransferase esterifies an acyl-group to the sn-1 position of sn-glycerol 3-phosphate to form 1-acyl-sn-glycerol 3-phosphate (lysophosphatidic acid or LPA). The next three steps are localized to the endoplasmic reticulum membrane. The enzyme 1-acyl-sn-glycerol-3-phosphate acyltransferase converts LPA into phosphatidic acid (1,2-diacyl-sn-glycerol 3-phosphate) by esterifying an acyl-group to the sn-2 position of the glycerol backbone. Next, magnesium-dependent phosphatidate phosphatase catalyzes the conversion of phosphatidic acid into diacylglycerol. Last, the enzyme diacylglycerol O-acyltransferase synthesizes triacylglycerol from diacylglycerol and a fatty acyl-CoA.